AGORA2 Escherichia coli DEC7C: Transport, periplasmatic (part 5 of 5)
Organism: Escherichia coli DEC7C
1154 reactions.

936. beta-glucuronidase reaction product export SKF 104557  (N-Despropyl Ropinirole), periplasmatic
   SKF 104557 (N-Despropyl Ropinirole) [cytosol] -> SKF 104557 (N-Despropyl Ropinirole) [periplasm]

937. SKF 104557  (N-Despropyl Ropinirole) diffusion extracellular to periplasm
   SKF 104557 (N-Despropyl Ropinirole) [extracellular space] <-> SKF 104557 (N-Despropyl Ropinirole) [periplasm]

938. SKF 96990 Glucuronide diffusion extracellular to periplasm
   SKF 96990 Glucuronide [extracellular space] <-> SKF 96990 Glucuronide [periplasm]

939. Glucuronate transport in via proton symport SKF 96990 Glucuronide, periplasmatic
   H+ [periplasm] + SKF 96990 Glucuronide [periplasm] -> H+ [cytosol] + SKF 96990 Glucuronide [cytosol]

940. beta-glucuronidase reaction product export SKF 96990, periplasmatic
   SKF 96990 [cytosol] -> SKF 96990 [periplasm]

941. SKF 96990 diffusion extracellular to periplasm
   SKF 96990 [extracellular space] <-> SKF 96990 [periplasm]

942. SKF 89124 Glucuronide diffusion extracellular to periplasm
   SKF 89124 Glucuronide [extracellular space] <-> SKF 89124 Glucuronide [periplasm]

943. Glucuronate transport in via proton symport SKF 89124 Glucuronide, periplasmatic
   H+ [periplasm] + SKF 89124 Glucuronide [periplasm] -> H+ [cytosol] + SKF 89124 Glucuronide [cytosol]

944. beta-glucuronidase reaction product export Hydroxy Ropinirole, periplasmatic
   Hydroxy Ropinirole [cytosol] -> Hydroxy Ropinirole [periplasm]

945. Hydroxy Ropinirole diffusion extracellular to periplasm
   Hydroxy Ropinirole [extracellular space] <-> Hydroxy Ropinirole [periplasm]

946. rosuvastatin-glucuronide diffusion extracellular to periplasm
   rosuvastatin-glucuronide [extracellular space] <-> rosuvastatin-glucuronide [periplasm]

947. Glucuronate transport in via proton symport rosuvastatin-glucuronide, periplasmatic
   H+ [periplasm] + rosuvastatin-glucuronide [periplasm] -> H+ [cytosol] + rosuvastatin-glucuronide [cytosol]

948. beta-glucuronidase reaction product export rosuvastatin, periplasmatic
   rosuvastatin [cytosol] -> rosuvastatin [periplasm]

949. rosuvastatin diffusion extracellular to periplasm
   rosuvastatin [extracellular space] <-> rosuvastatin [periplasm]

950. R-6-Hydroxywarfarin Glucuronate diffusion extracellular to periplasm
   R-6-Hydroxywarfarin Glucuronate [extracellular space] <-> R-6-Hydroxywarfarin Glucuronate [periplasm]

951. Glucuronate transport in via proton symport R-6-Hydroxywarfarin Glucuronate, periplasmatic
   R-6-Hydroxywarfarin Glucuronate [periplasm] + H+ [periplasm] -> R-6-Hydroxywarfarin Glucuronate [cytosol] + H+ [cytosol]

952. beta-glucuronidase reaction product export R-6-Hydroxywarfarin, periplasmatic
   R-6-Hydroxywarfarin [cytosol] -> R-6-Hydroxywarfarin [periplasm]

953. R-6-Hydroxywarfarin diffusion extracellular to periplasm
   R-6-Hydroxywarfarin [extracellular space] <-> R-6-Hydroxywarfarin [periplasm]

954. R-7-Hydroxy Warfarin Glucuronate diffusion extracellular to periplasm
   R-7-Hydroxy Warfarin Glucuronate [extracellular space] <-> R-7-Hydroxy Warfarin Glucuronate [periplasm]

955. Glucuronate transport in via proton symport R-7-Hydroxy Warfarin Glucuronate, periplasmatic
   R-7-Hydroxy Warfarin Glucuronate [periplasm] + H+ [periplasm] -> R-7-Hydroxy Warfarin Glucuronate [cytosol] + H+ [cytosol]

956. beta-glucuronidase reaction product export R-7-Hydroxywarfarin, periplasmatic
   R-7-Hydroxywarfarin [cytosol] -> R-7-Hydroxywarfarin [periplasm]

957. R-7-Hydroxywarfarin diffusion extracellular to periplasm
   R-7-Hydroxywarfarin [extracellular space] <-> R-7-Hydroxywarfarin [periplasm]

958. R-8-Hydroxywarfarin Glucuronate diffusion extracellular to periplasm
   R-8-Hydroxywarfarin Glucuronate [extracellular space] <-> R-8-Hydroxywarfarin Glucuronate [periplasm]

959. Glucuronate transport in via proton symport R-8-Hydroxywarfarin Glucuronate, periplasmatic
   R-8-Hydroxywarfarin Glucuronate [periplasm] + H+ [periplasm] -> R-8-Hydroxywarfarin Glucuronate [cytosol] + H+ [cytosol]

960. beta-glucuronidase reaction product export R-8-Hydroxywarfarin, periplasmatic
   R-8-Hydroxywarfarin [cytosol] -> R-8-Hydroxywarfarin [periplasm]

961. R-8-Hydroxywarfarin diffusion extracellular to periplasm
   R-8-Hydroxywarfarin [extracellular space] <-> R-8-Hydroxywarfarin [periplasm]

962. Salicin diffusion extracellular to periplasm
   Salicin [extracellular space] <-> Salicin [periplasm]

963. salicin transport via PEP:Pyr PTS, periplasmatic
   Phosphoenolpyruvate [cytosol] + Salicin [periplasm] -> Pyruvate [cytosol] + Salicin 6-phosphate [cytosol]

964. D-glucitol diffusion extracellular to periplasm
   D-glucitol [extracellular space] <-> D-glucitol [periplasm]

965. D sorbitol transport via PEPPyr PTS, periplasmatic
   Phosphoenolpyruvate [cytosol] + D-glucitol [periplasm] -> Pyruvate [cytosol] + D-Sorbitol 6-phosphate [cytosol]

966. beta-glucuronidase reaction product export Sb-611855 (Intermediate Of M3), periplasmatic
   Sb-611855 (Intermediate Of M3) [cytosol] -> Sb-611855 (Intermediate Of M3) [periplasm]

967. Sb-611855 (Intermediate Of M3) diffusion extracellular to periplasm
   Sb-611855 (Intermediate Of M3) [extracellular space] <-> Sb-611855 (Intermediate Of M3) [periplasm]

968. beta-glucuronidase reaction product export Sb_Y (Intermediate Of M4), periplasmatic
   Sb_Y (Intermediate Of M4) [cytosol] -> Sb_Y (Intermediate Of M4) [periplasm]

969. Sb_Y (Intermediate Of M4) diffusion extracellular to periplasm
   Sb_Y (Intermediate Of M4) [extracellular space] <-> Sb_Y (Intermediate Of M4) [periplasm]

970. SCH 488128 diffusion extracellular to periplasm
   SCH 488128 [extracellular space] <-> SCH 488128 [periplasm]

971. Glucuronate transport in via proton symport SCH 488128, periplasmatic
   H+ [periplasm] + SCH 488128 [periplasm] -> H+ [cytosol] + SCH 488128 [cytosol]

972. SCH 57871 Glucuronide diffusion extracellular to periplasm
   SCH 57871 Glucuronide [extracellular space] <-> SCH 57871 Glucuronide [periplasm]

973. Glucuronate transport in via proton symport SCH 57871 Glucuronide, periplasmatic
   H+ [periplasm] + SCH 57871 Glucuronide [periplasm] -> H+ [cytosol] + SCH 57871 Glucuronide [cytosol]

974. beta-glucuronidase reaction product export SCH 57871, periplasmatic
   SCH 57871 [cytosol] -> SCH 57871 [periplasm]

975. SCH 57871 diffusion extracellular to periplasm
   SCH 57871 [extracellular space] <-> SCH 57871 [periplasm]

976. selenite diffusion extracellular to periplasm
   selenite [extracellular space] <-> selenite [periplasm]

977. selenate diffusion extracellular to periplasm
   selenate [extracellular space] <-> selenate [periplasm]

978. D-serine diffusion extracellular to periplasm
   D-serine [extracellular space] <-> D-serine [periplasm]

979. d_Serine transport via proton symport, periplasmatic
   H+ [periplasm] + D-serine [periplasm] <-> H+ [cytosol] + D-serine [cytosol]

980. L-serine diffusion extracellular to periplasm
   L-serine [extracellular space] <-> L-serine [periplasm]

981. Major Facilitator (Mfs) Tcdb:2.A.18.8.1, periplasmatic
   H+ [periplasm] + L-serine [periplasm] -> H+ [cytosol] + L-serine [cytosol]

982. Major Facilitator (Mfs) Tcdb:2.A.1.44.1, periplasmatic
   L-serine [periplasm] <-> L-serine [cytosol]

983. Nw 1689 Acyl Glucuronide diffusion extracellular to periplasm
   Nw 1689 Acyl Glucuronide [extracellular space] <-> Nw 1689 Acyl Glucuronide [periplasm]

984. Glucuronate transport in via proton symport Nw 1689 Acyl Glucuronide, periplasmatic
   H+ [periplasm] + Nw 1689 Acyl Glucuronide [periplasm] -> H+ [cytosol] + Nw 1689 Acyl Glucuronide [cytosol]

985. beta-glucuronidase reaction product export Nw 1689 (N-Dealkylated Safinamide), periplasmatic
   Nw 1689 (N-Dealkylated Safinamide) [cytosol] -> Nw 1689 (N-Dealkylated Safinamide) [periplasm]

986. Nw 1689 (N-Dealkylated Safinamide) diffusion extracellular to periplasm
   Nw 1689 (N-Dealkylated Safinamide) [extracellular space] <-> Nw 1689 (N-Dealkylated Safinamide) [periplasm]

987. Sulfathiazole Glucuronide diffusion extracellular to periplasm
   Sulfathiazole Glucuronide [extracellular space] <-> Sulfathiazole Glucuronide [periplasm]

988. Glucuronate transport in via proton symport Sulfathiazole Glucuronide, periplasmatic
   H+ [periplasm] + Sulfathiazole Glucuronide [periplasm] -> H+ [cytosol] + Sulfathiazole Glucuronide [cytosol]

989. beta-glucuronidase reaction product export Sulfathiazole, periplasmatic
   Sulfathiazole [cytosol] -> Sulfathiazole [periplasm]

990. Sulfathiazole diffusion extracellular to periplasm
   Sulfathiazole [extracellular space] <-> Sulfathiazole [periplasm]

991. Siroheme diffusion extracellular to periplasm
   Siroheme [extracellular space] <-> Siroheme [periplasm]

992. Siroheme transport via ABC system, periplasmatic
   ATP [cytosol] + H2O [cytosol] + Siroheme [periplasm] -> ADP [cytosol] + H+ [cytosol] + phosphate [cytosol] + Siroheme [cytosol]

993. simvastatin-acyl-glucuronide diffusion extracellular to periplasm
   simvastatin-acyl-glucuronide [extracellular space] <-> simvastatin-acyl-glucuronide [periplasm]

994. Glucuronate transport in via proton symport simvastatin-acyl-glucuronide, periplasmatic
   H+ [periplasm] + simvastatin-acyl-glucuronide [periplasm] -> H+ [cytosol] + simvastatin-acyl-glucuronide [cytosol]

995. 2-Sulfamoylacetylphenol Glucuronide diffusion extracellular to periplasm
   2-Sulfamoylacetylphenol Glucuronide [extracellular space] <-> 2-Sulfamoylacetylphenol Glucuronide [periplasm]

996. Glucuronate transport in via proton symport 2-Sulfamoylacetylphenol Glucuronide, periplasmatic
   H+ [periplasm] + 2-Sulfamoylacetylphenol Glucuronide [periplasm] -> H+ [cytosol] + 2-Sulfamoylacetylphenol Glucuronide [cytosol]

997. beta-glucuronidase reaction product export 2-Sulfamoylacetylphenol, periplasmatic
   2-Sulfamoylacetylphenol [cytosol] -> 2-Sulfamoylacetylphenol [periplasm]

998. 2-Sulfamoylacetylphenol diffusion extracellular to periplasm
   2-Sulfamoylacetylphenol [extracellular space] <-> 2-Sulfamoylacetylphenol [periplasm]

999. beta-glucuronidase reaction product export simvastatin dihydroxy acid form, periplasmatic
   simvastatin dihydroxy acid form [cytosol] -> simvastatin dihydroxy acid form [periplasm]

1000. simvastatin dihydroxy acid form diffusion extracellular to periplasm
   simvastatin dihydroxy acid form [extracellular space] <-> simvastatin dihydroxy acid form [periplasm]

1001. SN38 glucuronide diffusion extracellular to periplasm
   SN38 glucuronide [extracellular space] <-> SN38 glucuronide [periplasm]

1002. Glucuronate transport in via proton symport SN38 glucuronide, periplasmatic
   H+ [periplasm] + SN38 glucuronide [periplasm] -> H+ [cytosol] + SN38 glucuronide [cytosol]

1003. beta-glucuronidase reaction product export SN-38 (active metabolite of irinotecan), periplasmatic
   SN-38 [cytosol] -> SN-38 [periplasm]

1004. SN-38 diffusion extracellular to periplasm
   SN-38 [extracellular space] <-> SN-38 [periplasm]

1005. sulfate diffusion extracellular to periplasm
   sulfate [extracellular space] <-> sulfate [periplasm]

1006. sulfate transport in via proton symport, periplasmatic
   H+ [periplasm] + sulfate [periplasm] <-> H+ [cytosol] + sulfate [cytosol]

1007. sulfate transport via ABC system, periplasmatic, EC 3.6.3.25
   ATP [cytosol] + H2O [cytosol] + sulfate [periplasm] -> ADP [cytosol] + H+ [cytosol] + phosphate [cytosol] + sulfate [cytosol]

1008. Spermidine diffusion extracellular to periplasm
   Spermidine [extracellular space] <-> Spermidine [periplasm]

1009. spermidine transport via ABC system, periplasmatic, EC 3.6.3.31
   ATP [cytosol] + H2O [cytosol] + Spermidine [periplasm] -> ADP [cytosol] + H+ [cytosol] + phosphate [cytosol] + Spermidine [cytosol]

1010. Sulfinpyrazone Glucuronide diffusion extracellular to periplasm
   Sulfinpyrazone Glucuronide [extracellular space] <-> Sulfinpyrazone Glucuronide [periplasm]

1011. Glucuronate transport in via proton symport Sulfinpyrazone Glucuronide, periplasmatic
   H+ [periplasm] + Sulfinpyrazone Glucuronide [periplasm] -> H+ [cytosol] + Sulfinpyrazone Glucuronide [cytosol]

1012. Sulfinpyrazone Sulfone Glucuronide diffusion extracellular to periplasm
   Sulfinpyrazone Sulfone Glucuronide [extracellular space] <-> Sulfinpyrazone Sulfone Glucuronide [periplasm]

1013. Glucuronate transport in via proton symport Sulfinpyrazone Sulfone Glucuronide, periplasmatic
   H+ [periplasm] + Sulfinpyrazone Sulfone Glucuronide [periplasm] -> H+ [cytosol] + Sulfinpyrazone Sulfone Glucuronide [cytosol]

1014. beta-glucuronidase reaction product export Sulfinpyrazone Sulfone, periplasmatic
   Sulfinpyrazone Sulfone [cytosol] -> Sulfinpyrazone Sulfone [periplasm]

1015. Sulfinpyrazone Sulfone diffusion extracellular to periplasm
   Sulfinpyrazone Sulfone [extracellular space] <-> Sulfinpyrazone Sulfone [periplasm]

1016. beta-glucuronidase reaction product export Sulfinpyrazone, periplasmatic
   Sulfinpyrazone [cytosol] -> Sulfinpyrazone [periplasm]

1017. Sulfinpyrazone diffusion extracellular to periplasm
   Sulfinpyrazone [extracellular space] <-> Sulfinpyrazone [periplasm]

1018. Sitagliptin M3 (Ether Glucuronide Conjugate Of A Hydroxylated Derivative) diffusion extracellular to periplasm
   Sitagliptin M3 (Ether Glucuronide Conjugate Of A Hydroxylated Derivative) [extracellular space] <-> Sitagliptin M3 (Ether Glucuronide Conjugate Of A Hydroxylated Derivative) [periplasm]

1019. Glucuronate transport in via proton symport Sitagliptin M3 (Ether Glucuronide Conjugate Of A Hydroxylated Derivative), periplasm... <Preview truncated at 128 characters>
   H+ [periplasm] + Sitagliptin M3 (Ether Glucuronide Conjugate Of A Hydroxylated Derivative) [periplasm] -> H+ [cytosol] + Sitagliptin M3 (Ether Glucuronide Conjugate Of A Hydroxylated Derivative) [cytosol]

1020. Sitagliptin M4 (N-Carbomyl Glucuronide Conjugate) diffusion extracellular to periplasm
   Sitagliptin M4 (N-Carbomyl Glucuronide Conjugate) [extracellular space] <-> Sitagliptin M4 (N-Carbomyl Glucuronide Conjugate) [periplasm]

1021. Glucuronate transport in via proton symport Sitagliptin M4 (N-Carbomyl Glucuronide Conjugate), periplasmatic
   H+ [periplasm] + Sitagliptin M4 (N-Carbomyl Glucuronide Conjugate) [periplasm] -> H+ [cytosol] + Sitagliptin M4 (N-Carbomyl Glucuronide Conjugate) [cytosol]

1022. beta-glucuronidase reaction product export Sitagliptin, periplasmatic
   Sitagliptin [cytosol] -> Sitagliptin [periplasm]

1023. Sitagliptin diffusion extracellular to periplasm
   Sitagliptin [extracellular space] <-> Sitagliptin [periplasm]

1024. Stachyose diffusion extracellular to periplasm
   Stachyose [extracellular space] <-> Stachyose [periplasm]

1025. stachyose transport via ABC system (import), periplasmatic
   ATP [cytosol] + H2O [cytosol] + Stachyose [periplasm] -> ADP [cytosol] + H+ [cytosol] + phosphate [cytosol] + Stachyose [cytosol]

1026. Sucrose diffusion extracellular to periplasm
   Sucrose [extracellular space] <-> Sucrose [periplasm]

1027. sucrose transport via PEP:Pyr PTS, periplasmatic
   Phosphoenolpyruvate [cytosol] + Sucrose [periplasm] -> Pyruvate [cytosol] + Sucrose 6-phosphate [cytosol]

1028. sulfoacetate diffusion extracellular to periplasm
   sulfoacetate [extracellular space] <-> sulfoacetate [periplasm]

1029. sulfoacetate transport via ABC system, periplasmatic
   ATP [cytosol] + H2O [cytosol] + sulfoacetate [periplasm] -> ADP [cytosol] + H+ [cytosol] + phosphate [cytosol] + sulfoacetate [cytosol]

1030. S-4-Hydroxywarfarin Glucuronate diffusion extracellular to periplasm
   S-4-Hydroxywarfarin Glucuronate [extracellular space] <-> S-4-Hydroxywarfarin Glucuronate [periplasm]

1031. Glucuronate transport in via proton symport S-4-Hydroxywarfarin Glucuronate, periplasmatic
   S-4-Hydroxywarfarin Glucuronate [periplasm] + H+ [periplasm] -> S-4-Hydroxywarfarin Glucuronate [cytosol] + H+ [cytosol]

1032. beta-glucuronidase reaction product export S-4-Hydroxywarfarin, periplasmatic
   S-4-Hydroxywarfarin [cytosol] -> S-4-Hydroxywarfarin [periplasm]

1033. S-4-Hydroxywarfarin diffusion extracellular to periplasm
   S-4-Hydroxywarfarin [extracellular space] <-> S-4-Hydroxywarfarin [periplasm]

1034. S-6-Hydroxywarfarin Glucuronate diffusion extracellular to periplasm
   S-6-Hydroxywarfarin Glucuronate [extracellular space] <-> S-6-Hydroxywarfarin Glucuronate [periplasm]

1035. Glucuronate transport in via proton symport S-6-Hydroxywarfarin Glucuronate, periplasmatic
   S-6-Hydroxywarfarin Glucuronate [periplasm] + H+ [periplasm] -> S-6-Hydroxywarfarin Glucuronate [cytosol] + H+ [cytosol]

1036. beta-glucuronidase reaction product export S-6-Hydroxywarfarin, periplasmatic
   S-6-Hydroxywarfarin [cytosol] -> S-6-Hydroxywarfarin [periplasm]

1037. S-6-Hydroxywarfarin diffusion extracellular to periplasm
   S-6-Hydroxywarfarin [extracellular space] <-> S-6-Hydroxywarfarin [periplasm]

1038. D-Tagaturonate diffusion extracellular to periplasm
   D-Tagaturonate [extracellular space] <-> D-Tagaturonate [periplasm]

1039. D-Tagaturonate transport via ABC system, periplasmatic
   ATP [cytosol] + H2O [cytosol] + D-Tagaturonate [periplasm] -> ADP [cytosol] + H+ [cytosol] + phosphate [cytosol] + D-Tagaturonate [cytosol]

1040. N-(2-Methyl-3-Chlorophenyl)-Anthranilic Acid diffusion extracellular to periplasm
   N-(2-Methyl-3-Chlorophenyl)-Anthranilic Acid [extracellular space] <-> N-(2-Methyl-3-Chlorophenyl)-Anthranilic Acid [periplasm]

1041. Glucuronate transport in via proton symport N-(2-Methyl-3-Chlorophenyl)-Anthranilic Acid, periplasmatic
   H+ [periplasm] + N-(2-Methyl-3-Chlorophenyl)-Anthranilic Acid [periplasm] -> H+ [cytosol] + N-(2-Methyl-3-Chlorophenyl)-Anthranilic Acid [cytosol]

1042. Taurine diffusion extracellular to periplasm
   Taurine [extracellular space] <-> Taurine [periplasm]

1043. taurine transport via ABC system, periplasmatic, EC 3.6.3.36
   ATP [cytosol] + H2O [cytosol] + Taurine [periplasm] -> ADP [cytosol] + H+ [cytosol] + phosphate [cytosol] + Taurine [cytosol]

1044. Taurocholate diffusion extracellular to periplasm
   taurocholate [extracellular space] <-> taurocholate [periplasm]

1045. taurochenodeoxycholate diffusion extracellular to periplasm
   taurochenodeoxycholate [extracellular space] <-> taurochenodeoxycholate [periplasm]

1046. Taurodeoxycholic acid diffusion extracellular to periplasm
   Taurodeoxycholic acid [extracellular space] <-> Taurodeoxycholic acid [periplasm]

1047. Troglitazone Glucuronide diffusion extracellular to periplasm
   Troglitazone Glucuronide [extracellular space] <-> Troglitazone Glucuronide [periplasm]

1048. Glucuronate transport in via proton symport Troglitazone Glucuronide, periplasmatic
   H+ [periplasm] + Troglitazone Glucuronide [periplasm] -> H+ [cytosol] + Troglitazone Glucuronide [cytosol]

1049. beta-glucuronidase reaction product export Troglitazone, periplasmatic
   Troglitazone [cytosol] -> Troglitazone [periplasm]

1050. Troglitazone diffusion extracellular to periplasm
   Troglitazone [extracellular space] <-> Troglitazone [periplasm]

1051. Tetrahydrofolate secretion, periplasmatic
   5,6,7,8-Tetrahydrofolate [cytosol] -> 5,6,7,8-Tetrahydrofolate [periplasm]

1052. 5,6,7,8-Tetrahydrofolate diffusion extracellular to periplasm
   5,6,7,8-Tetrahydrofolate [extracellular space] <-> 5,6,7,8-Tetrahydrofolate [periplasm]

1053. Thiamin diffusion extracellular to periplasm
   Thiamin [extracellular space] <-> Thiamin [periplasm]

1054. thiamine transport via ABC system, periplasmatic
   ATP [cytosol] + H2O [cytosol] + Thiamin [periplasm] -> ADP [cytosol] + H+ [cytosol] + phosphate [cytosol] + Thiamin [cytosol]

1055. Thiamine export via diffusion, periplasmatic
   Thiamin [cytosol] -> Thiamin [periplasm]

1056. L-threonine diffusion extracellular to periplasm
   L-threonine [extracellular space] <-> L-threonine [periplasm]

1057. L-threonine reversible transport via proton symport, periplasmatic
   H+ [periplasm] + L-threonine [periplasm] <-> H+ [cytosol] + L-threonine [cytosol]

1058. beta-glucuronidase reaction product export thiomethyl-sulphoxide-conjugate-acetaminophen, periplasmatic
   thiomethyl-sulphoxide-conjugate-acetaminophen [cytosol] -> thiomethyl-sulphoxide-conjugate-acetaminophen [periplasm]

1059. thiomethyl-sulphoxide-conjugate-acetaminophen diffusion extracellular to periplasm
   thiomethyl-sulphoxide-conjugate-acetaminophen [extracellular space] <-> thiomethyl-sulphoxide-conjugate-acetaminophen [periplasm]

1060. Thymidine diffusion extracellular to periplasm
   Thymidine [extracellular space] <-> Thymidine [periplasm]

1061. Thymidine Transport in via Proton Symport Reversible, periplasmatic
   H+ [periplasm] + Thymidine [periplasm] <-> H+ [cytosol] + Thymidine [cytosol]

1062. Thymidine Transport in via Sodium Symport, periplasmatic
   Sodium [periplasm] + Thymidine [periplasm] -> Sodium [cytosol] + Thymidine [cytosol]

1063. beta-glucuronidase reaction product export Tolfenamic Acid 1A, periplasmatic
   Tolfenamic Acid 1A [cytosol] -> Tolfenamic Acid 1A [periplasm]

1064. Tolfenamic Acid 1A diffusion extracellular to periplasm
   Tolfenamic Acid 1A [extracellular space] <-> Tolfenamic Acid 1A [periplasm]

1065. beta-glucuronidase reaction product export Tolfenamic Acid 1B, periplasmatic
   Tolfenamic Acid 1B [cytosol] -> Tolfenamic Acid 1B [periplasm]

1066. Tolfenamic Acid 1B diffusion extracellular to periplasm
   Tolfenamic Acid 1B [extracellular space] <-> Tolfenamic Acid 1B [periplasm]

1067. beta-glucuronidase reaction product export Tolfenamic Acid 1X, periplasmatic
   Tolfenamic Acid 1X [cytosol] -> Tolfenamic Acid 1X [periplasm]

1068. Tolfenamic Acid 1X diffusion extracellular to periplasm
   Tolfenamic Acid 1X [extracellular space] <-> Tolfenamic Acid 1X [periplasm]

1069. beta-glucuronidase reaction product export Tolfenamic Acid 2A, periplasmatic
   Tolfenamic Acid 2A [cytosol] -> Tolfenamic Acid 2A [periplasm]

1070. Tolfenamic Acid 2A diffusion extracellular to periplasm
   Tolfenamic Acid 2A [extracellular space] <-> Tolfenamic Acid 2A [periplasm]

1071. beta-glucuronidase reaction product export Tolfenamic Acid 2, periplasmatic
   Tolfenamic Acid 2 [cytosol] -> Tolfenamic Acid 2 [periplasm]

1072. Tolfenamic Acid 2 diffusion extracellular to periplasm
   Tolfenamic Acid 2 [extracellular space] <-> Tolfenamic Acid 2 [periplasm]

1073. beta-glucuronidase reaction product export Tolfenamic Acid 3, periplasmatic
   Tolfenamic Acid 3 [cytosol] -> Tolfenamic Acid 3 [periplasm]

1074. Tolfenamic Acid 3 diffusion extracellular to periplasm
   Tolfenamic Acid 3 [extracellular space] <-> Tolfenamic Acid 3 [periplasm]

1075. beta-glucuronidase reaction product export Tolfenamic Acid 4, periplasmatic
   Tolfenamic Acid 4 [cytosol] -> Tolfenamic Acid 4 [periplasm]

1076. Tolfenamic Acid 4 diffusion extracellular to periplasm
   Tolfenamic Acid 4 [extracellular space] <-> Tolfenamic Acid 4 [periplasm]

1077. N-(2-Hydroxymethyl-3-Chlorophenyl)-Anthranilic Acid  diffusion extracellular to periplasm
   N-(2-Hydroxymethyl-3-Chlorophenyl)-Anthranilic Acid [extracellular space] <-> N-(2-Hydroxymethyl-3-Chlorophenyl)-Anthranilic Acid [periplasm]

1078. Glucuronate transport in via proton symport N-(2-Hydroxymethyl-3-Chlorophenyl)-Anthranilic Acid, periplasmatic
   H+ [periplasm] + N-(2-Hydroxymethyl-3-Chlorophenyl)-Anthranilic Acid [periplasm] -> H+ [cytosol] + N-(2-Hydroxymethyl-3-Chlorophenyl)-Anthranilic Acid [cytosol]

1079. N-(2-Hydroxymethyl-3-Chloro-4-Hydroxyphenyl)-Anthranilic Acid  diffusion extracellular to periplasm
   N-(2-Hydroxymethyl-3-Chloro-4-Hydroxyphenyl)-Anthranilic Acid [extracellular space] <-> N-(2-Hydroxymethyl-3-Chloro-4-Hydroxyphenyl)-Anthranilic Acid [periplasm]

1080. Glucuronate transport in via proton symport N-(2-Hydroxymethyl-3-Chloro-4-Hydroxyphenyl)-Anthranilic Acid, periplasmatic
   H+ [periplasm] + N-(2-Hydroxymethyl-3-Chloro-4-Hydroxyphenyl)-Anthranilic Acid [periplasm] -> H+ [cytosol] + N-(2-Hydroxymethyl-3-Chloro-4-Hydroxyphenyl)-Anthranilic Acid [cytosol]

1081. N-(2-Formyl-3-Chlorophenyl) Anthranilic Acid  diffusion extracellular to periplasm
   N-(2-Formyl-3-Chlorophenyl) Anthranilic Acid [extracellular space] <-> N-(2-Formyl-3-Chlorophenyl) Anthranilic Acid [periplasm]

1082. Glucuronate transport in via proton symport N-(2-Formyl-3-Chlorophenyl) Anthranilic Acid, periplasmatic
   H+ [periplasm] + N-(2-Formyl-3-Chlorophenyl) Anthranilic Acid [periplasm] -> H+ [cytosol] + N-(2-Formyl-3-Chlorophenyl) Anthranilic Acid [cytosol]

1083. Tolfenamic Acid M4A diffusion extracellular to periplasm
   Tolfenamic Acid M4A [extracellular space] <-> Tolfenamic Acid M4A [periplasm]

1084. Glucuronate transport in via proton symport Tolfenamic Acid M4A, periplasmatic
   H+ [periplasm] + Tolfenamic Acid M4A [periplasm] -> H+ [cytosol] + Tolfenamic Acid M4A [cytosol]

1085. N-(2-Methyl-3- Chloro-4-Hydroxyphenyl)-Anthranilic Acid  diffusion extracellular to periplasm
   N-(2-Methyl-3- Chloro-4-Hydroxyphenyl)-Anthranilic Acid [extracellular space] <-> N-(2-Methyl-3- Chloro-4-Hydroxyphenyl)-Anthranilic Acid [periplasm]

1086. Glucuronate transport in via proton symport N-(2-Methyl-3- Chloro-4-Hydroxyphenyl)-Anthranilic Acid, periplasmatic
   H+ [periplasm] + N-(2-Methyl-3- Chloro-4-Hydroxyphenyl)-Anthranilic Acid [periplasm] -> H+ [cytosol] + N-(2-Methyl-3- Chloro-4-Hydroxyphenyl)-Anthranilic Acid [cytosol]

1087. Tolfenamic Acid M5A diffusion extracellular to periplasm
   Tolfenamic Acid M5A [extracellular space] <-> Tolfenamic Acid M5A [periplasm]

1088. Glucuronate transport in via proton symport Tolfenamic Acid M5A, periplasmatic
   H+ [periplasm] + Tolfenamic Acid M5A [periplasm] -> H+ [cytosol] + Tolfenamic Acid M5A [cytosol]

1089. Tolfenamic Acid M5B diffusion extracellular to periplasm
   Tolfenamic Acid M5B [extracellular space] <-> Tolfenamic Acid M5B [periplasm]

1090. Glucuronate transport in via proton symport Tolfenamic Acid M5B, periplasmatic
   H+ [periplasm] + Tolfenamic Acid M5B [periplasm] -> H+ [cytosol] + Tolfenamic Acid M5B [cytosol]

1091. N-(2-Methyl-3-Chloro-5-Hydroxyphenyl)-Anthranilic Acid  diffusion extracellular to periplasm
   N-(2-Methyl-3-Chloro-5-Hydroxyphenyl)-Anthranilic Acid [extracellular space] <-> N-(2-Methyl-3-Chloro-5-Hydroxyphenyl)-Anthranilic Acid [periplasm]

1092. Glucuronate transport in via proton symport N-(2-Methyl-3-Chloro-5-Hydroxyphenyl)-Anthranilic Acid, periplasmatic
   H+ [periplasm] + N-(2-Methyl-3-Chloro-5-Hydroxyphenyl)-Anthranilic Acid [periplasm] -> H+ [cytosol] + N-(2-Methyl-3-Chloro-5-Hydroxyphenyl)-Anthranilic Acid [cytosol]

1093. beta-glucuronidase reaction product export N-(2-Methyl-3-Chloro-5-Hydroxyphenyl)-Anthranilic Acid, periplasmatic
   N-(2-Methyl-3-Chloro-5-Hydroxyphenyl)-Anthranilic Acid [cytosol] -> N-(2-Methyl-3-Chloro-5-Hydroxyphenyl)-Anthranilic Acid [periplasm]

1094. N-(2-Carboxy-3-Chlorophenyl)-Anthranilic Acid  diffusion extracellular to periplasm
   N-(2-Carboxy-3-Chlorophenyl)-Anthranilic Acid [extracellular space] <-> N-(2-Carboxy-3-Chlorophenyl)-Anthranilic Acid [periplasm]

1095. Glucuronate transport in via proton symport N-(2-Carboxy-3-Chlorophenyl)-Anthranilic Acid, periplasmatic
   H+ [periplasm] + N-(2-Carboxy-3-Chlorophenyl)-Anthranilic Acid [periplasm] -> H+ [cytosol] + N-(2-Carboxy-3-Chlorophenyl)-Anthranilic Acid [cytosol]

1096. N-(2-Methyl-3-Chloro-4-Metoxyphenyl)-Anthranilic Acid  diffusion extracellular to periplasm
   N-(2-Methyl-3-Chloro-4-Metoxyphenyl)-Anthranilic Acid [extracellular space] <-> N-(2-Methyl-3-Chloro-4-Metoxyphenyl)-Anthranilic Acid [periplasm]

1097. Glucuronate transport in via proton symport N-(2-Methyl-3-Chloro-4-Metoxyphenyl)-Anthranilic Acid, periplasmatic
   H+ [periplasm] + N-(2-Methyl-3-Chloro-4-Metoxyphenyl)-Anthranilic Acid [periplasm] -> H+ [cytosol] + N-(2-Methyl-3-Chloro-4-Metoxyphenyl)-Anthranilic Acid [cytosol]

1098. beta-glucuronidase reaction product export Tolfenamic Acid, periplasmatic
   Tolfenamic Acid [cytosol] -> Tolfenamic Acid [periplasm]

1099. Tolfenamic Acid diffusion extracellular to periplasm
   Tolfenamic Acid [extracellular space] <-> Tolfenamic Acid [periplasm]

1100. Telmisartan Glucuronide diffusion extracellular to periplasm
   Telmisartan Glucuronide [extracellular space] <-> Telmisartan Glucuronide [periplasm]

1101. Glucuronate transport in via proton symport Telmisartan Glucuronide, periplasmatic
   H+ [periplasm] + Telmisartan Glucuronide [periplasm] -> H+ [cytosol] + Telmisartan Glucuronide [cytosol]

1102. beta-glucuronidase reaction product export Telmisartan, periplasmatic
   Telmisartan [cytosol] -> Telmisartan [periplasm]

1103. Telmisartan diffusion extracellular to periplasm
   Telmisartan [extracellular space] <-> Telmisartan [periplasm]

1104. beta-glucuronidase reaction product export thiomethyl-conjugate-acetaminophen, periplasmatic
   thiomethyl-conjugate-acetaminophen [cytosol] -> thiomethyl-conjugate-acetaminophen [periplasm]

1105. thiomethyl-conjugate-acetaminophen diffusion extracellular to periplasm
   thiomethyl-conjugate-acetaminophen [extracellular space] <-> thiomethyl-conjugate-acetaminophen [periplasm]

1106. Trimethylamine N-oxide diffusion extracellular to periplasm
   Trimethylamine N-oxide [extracellular space] <-> Trimethylamine N-oxide [periplasm]

1107. trimethylamine diffusion extracellular to periplasm
   trimethylamine [extracellular space] <-> trimethylamine [periplasm]

1108. Tolcapone N-Acetyl Amino Glucuronide diffusion extracellular to periplasm
   Tolcapone N-Acetyl Amino Glucuronide [extracellular space] <-> Tolcapone N-Acetyl Amino Glucuronide [periplasm]

1109. Glucuronate transport in via proton symport Tolcapone N-Acetyl Amino Glucuronide, periplasmatic
   H+ [periplasm] + Tolcapone N-Acetyl Amino Glucuronide [periplasm] -> H+ [cytosol] + Tolcapone N-Acetyl Amino Glucuronide [cytosol]

1110. beta-glucuronidase reaction product export Tolcapone N-Acetyl Amino Metabolite, periplasmatic
   Tolcapone N-Acetyl Amino Metabolite [cytosol] -> Tolcapone N-Acetyl Amino Metabolite [periplasm]

1111. Tolcapone N-Acetyl Amino Metabolite diffusion extracellular to periplasm
   Tolcapone N-Acetyl Amino Metabolite [extracellular space] <-> Tolcapone N-Acetyl Amino Metabolite [periplasm]

1112. Tolcapone Amine Glucuronide diffusion extracellular to periplasm
   Tolcapone Amine Glucuronide [extracellular space] <-> Tolcapone Amine Glucuronide [periplasm]

1113. Glucuronate transport in via proton symport Tolcapone Amine Glucuronide, periplasmatic
   H+ [periplasm] + Tolcapone Amine Glucuronide [periplasm] -> H+ [cytosol] + Tolcapone Amine Glucuronide [cytosol]

1114. beta-glucuronidase reaction product export Tolcapone Amine Derivative, periplasmatic
   Tolcapone Amine Derivative [cytosol] -> Tolcapone Amine Derivative [periplasm]

1115. Tolcapone Amine Derivative diffusion extracellular to periplasm
   Tolcapone Amine Derivative [extracellular space] <-> Tolcapone Amine Derivative [periplasm]

1116. Tolcapone 3-Beta-D-Glucuronide diffusion extracellular to periplasm
   Tolcapone 3-Beta-D-Glucuronide [extracellular space] <-> Tolcapone 3-Beta-D-Glucuronide [periplasm]

1117. Glucuronate transport in via proton symport Tolcapone 3-Beta-D-Glucuronide, periplasmatic
   H+ [periplasm] + Tolcapone 3-Beta-D-Glucuronide [periplasm] -> H+ [cytosol] + Tolcapone 3-Beta-D-Glucuronide [cytosol]

1118. beta-glucuronidase reaction product export Tolcapone?Ñ?è, periplasmatic
   Tolcapone [cytosol] -> Tolcapone [periplasm]

1119. Tolcapone?Ñ?è diffusion extracellular to periplasm
   Tolcapone [extracellular space] <-> Tolcapone [periplasm]

1120. beta-glucuronidase reaction product export Tempol Hydroxylamine, periplasmatic
   Tempol Hydroxylamine [cytosol] -> Tempol Hydroxylamine [periplasm]

1121. Tempol Hydroxylamine diffusion extracellular to periplasm
   Tempol Hydroxylamine [extracellular space] <-> Tempol Hydroxylamine [periplasm]

1122. Tempol 1-O-Glucuronide And 4-O-Glucoside diffusion extracellular to periplasm
   Tempol 1-O-Glucuronide And 4-O-Glucoside [extracellular space] <-> Tempol 1-O-Glucuronide And 4-O-Glucoside [periplasm]

1123. Glucuronate transport in via proton symport Tempol 1-O-Glucuronide And 4-O-Glucoside, periplasmatic
   H+ [periplasm] + Tempol 1-O-Glucuronide And 4-O-Glucoside [periplasm] -> H+ [cytosol] + Tempol 1-O-Glucuronide And 4-O-Glucoside [cytosol]

1124. Tempol 4-O-Glucuronide diffusion extracellular to periplasm
   Tempol 4-O-Glucuronide [extracellular space] <-> Tempol 4-O-Glucuronide [periplasm]

1125. Glucuronate transport in via proton symport Tempol 4-O-Glucuronide, periplasmatic
   H+ [periplasm] + Tempol 4-O-Glucuronide [periplasm] -> H+ [cytosol] + Tempol 4-O-Glucuronide [cytosol]

1126. beta-glucuronidase reaction product export Tempol 4-O-Glucoside, periplasmatic
   Tempol 4-O-Glucoside [cytosol] -> Tempol 4-O-Glucoside [periplasm]

1127. Tempol 4-O-Glucoside diffusion extracellular to periplasm
   Tempol 4-O-Glucoside [extracellular space] <-> Tempol 4-O-Glucoside [periplasm]

1128. Trehalose diffusion extracellular to periplasm
   Trehalose [extracellular space] <-> Trehalose [periplasm]

1129. trehalose transport via PEP:Pyr PTS, periplasmatic, EC 2.7.1.69
   Phosphoenolpyruvate [cytosol] + Trehalose [periplasm] -> Pyruvate [cytosol] + alpha,alpha-Trehalose 6-phosphate [cytosol]

1130. L-tryptophan diffusion extracellular to periplasm
   L-tryptophan [extracellular space] <-> L-tryptophan [periplasm]

1131. L-tryptophan reversible transport via proton symport, periplasmatic
   H+ [periplasm] + L-tryptophan [periplasm] <-> H+ [cytosol] + L-tryptophan [cytosol]

1132. thiomethyl-sulphoxide-acetaminophen-glucuronide diffusion extracellular to periplasm
   thiomethyl-sulphoxide-acetaminophen-glucuronide [extracellular space] <-> thiomethyl-sulphoxide-acetaminophen-glucuronide [periplasm]

1133. Glucuronate transport in via proton symport thiomethyl-sulphoxide-acetaminophen-glucuronide, periplasmatic
   H+ [periplasm] + thiomethyl-sulphoxide-acetaminophen-glucuronide [periplasm] -> H+ [cytosol] + thiomethyl-sulphoxide-acetaminophen-glucuronide [cytosol]

1134. thiosulfate(2-) diffusion extracellular to periplasm
   thiosulfate(2-) [extracellular space] <-> thiosulfate(2-) [periplasm]

1135. thiosulfate transport via ABC system, periplasmatic, EC 3.6.3.25
   ATP [cytosol] + H2O [cytosol] + thiosulfate(2-) [periplasm] -> ADP [cytosol] + H+ [cytosol] + phosphate [cytosol] + thiosulfate(2-) [cytosol]

1136. tetradecanoate (n-C14:0) diffusion extracellular to periplasm
   tetradecanoate (n-C14:0) [extracellular space] <-> tetradecanoate (n-C14:0) [periplasm]

1137. Tetradecanoate transport via proton symport, periplasmatic
   H+ [periplasm] + tetradecanoate (n-C14:0) [periplasm] -> H+ [cytosol] + tetradecanoate (n-C14:0) [cytosol]

1138. L-tyrosine diffusion extracellular to periplasm
   L-tyrosine [extracellular space] <-> L-tyrosine [periplasm]

1139. L-tyrosine reversible transport via proton symport, periplasmatic
   H+ [periplasm] + L-tyrosine [periplasm] <-> H+ [cytosol] + L-tyrosine [cytosol]

1140. uracil diffusion extracellular to periplasm
   uracil [extracellular space] <-> uracil [periplasm]

1141. uracil transport in via proton symport, periplasmatic
   H+ [periplasm] + uracil [periplasm] -> H+ [cytosol] + uracil [cytosol]

1142. Uridine diffusion extracellular to periplasm
   Uridine [extracellular space] <-> Uridine [periplasm]

1143. Uridine Transport in via Proton Symport Reversible, periplasmatic
   H+ [periplasm] + Uridine [periplasm] <-> H+ [cytosol] + Uridine [cytosol]

1144. Uridine Transport in via Sodium Symport, periplasmatic
   Sodium [periplasm] + Uridine [periplasm] -> Sodium [cytosol] + Uridine [cytosol]

1145. L-valine diffusion extracellular to periplasm
   L-valine [extracellular space] <-> L-valine [periplasm]

1146. L-valine transport via ABC system, periplasmatic
   ATP [cytosol] + H2O [cytosol] + L-valine [periplasm] -> ADP [cytosol] + H+ [cytosol] + phosphate [cytosol] + L-valine [cytosol]

1147. L-valine reversible transport via proton symport, periplasmatic
   H+ [periplasm] + L-valine [periplasm] <-> H+ [cytosol] + L-valine [cytosol]

1148. Xanthine diffusion extracellular to periplasm
   Xanthine [extracellular space] <-> Xanthine [periplasm]

1149. xanthine transport in via proton symport, periplasmatic
   H+ [periplasm] + Xanthine [periplasm] -> H+ [cytosol] + Xanthine [cytosol]

1150. aldehydo-D-xylose diffusion extracellular to periplasm
   aldehydo-D-xylose [extracellular space] <-> aldehydo-D-xylose [periplasm]

1151. D-xylose transport via ABC system, periplasmatic
   ATP [cytosol] + H2O [cytosol] + aldehydo-D-xylose [periplasm] -> ADP [cytosol] + H+ [cytosol] + phosphate [cytosol] + aldehydo-D-xylose [cytosol]

1152. D-Xylose Reversible Transport, periplasmatic
   aldehydo-D-xylose [periplasm] <-> aldehydo-D-xylose [cytosol]

1153. Zinc diffusion extracellular to periplasm
   Zinc [extracellular space] <-> Zinc [periplasm]

1154. zinc transport via ABC system, periplasmatic, EC 3.6.3.5
   ATP [cytosol] + H2O [cytosol] + Zinc [periplasm] -> ADP [cytosol] + H+ [cytosol] + phosphate [cytosol] + Zinc [cytosol]